Eicosanoid metabolism in Homo sapiens
Subsystem of ecModel_batch (SysBioChalmers/EnzymeConstrained_humanModels), a genome-scale metabolic model of Homo sapiens. It holds 90 reactions and 16 genes.

1. Acyl Coenzyme A Oxidase (arm)
   O2 + omega-COOH-dinor-LTE4-CoA → pmet_RE3580X  (peroxisome)
   Genes: ACAA1 or ACOX3 or ACOX1

2. Acyl Coenzyme A Oxidase (No1)
   1.8769e-05 prot_P09110 [extracellular] + pmet_RE3580X [peroxisome] → 18-COOH-(16E)-dinor-LTE5-CoA [peroxisome] + H2O2 [peroxisome]
   Genes: ACAA1

3. Acyl Coenzyme A Oxidase (No2)
   12.8601 prot_O15254 [extracellular] + pmet_RE3580X [peroxisome] → 18-COOH-(16E)-dinor-LTE5-CoA [peroxisome] + H2O2 [peroxisome]
   Genes: ACOX3

4. Acyl Coenzyme A Oxidase (No3)
   12.8601 prot_Q15067 [extracellular] + pmet_RE3580X [peroxisome] → 18-COOH-(16E)-dinor-LTE5-CoA [peroxisome] + H2O2 [peroxisome]
   Genes: ACOX1

5. HMR_8552
   H2O + LTD4 → glycine + leukotriene E4  (cytosol)

6. (reversible)
   glycine + leukotriene E4 → H2O + LTD4  (cytosol)

7. (arm)
   (13E)-11alpha-hydroxy-9,15-dioxoprost-13-enoate + H+ + NADPH → pmet_HMR_8546  (cytosol)
   Genes: DHRS4 or CBR1 or CBR3

8. (No1)
   1.5518e-06 prot_Q9BTZ2 [extracellular] + pmet_HMR_8546 [cytosol] → NADP+ [cytosol] + prostaglandin E1 [cytosol]
   Genes: DHRS4

9. (reversible) (arm)
   NADP+ + prostaglandin E1 → pmet_HMR_8546_REV  (cytosol)
   Genes: DHRS4 or CBR1 or CBR3

10. (reversible) (No1)
   1.1431e-06 prot_Q9BTZ2 [extracellular] + pmet_HMR_8546_REV [cytosol] → (13E)-11alpha-hydroxy-9,15-dioxoprost-13-enoate [cytosol] + H+ [cytosol] + NADPH [cytosol]
   Genes: DHRS4

11. (reversible) (No2)
   1.1431e-06 prot_P16152 [extracellular] + pmet_HMR_8546_REV [cytosol] → (13E)-11alpha-hydroxy-9,15-dioxoprost-13-enoate [cytosol] + H+ [cytosol] + NADPH [cytosol]
   Genes: CBR1

12. (reversible) (No3)
   1.1431e-06 prot_O75828 [extracellular] + pmet_HMR_8546_REV [cytosol] → (13E)-11alpha-hydroxy-9,15-dioxoprost-13-enoate [cytosol] + H+ [cytosol] + NADPH [cytosol]
   Genes: CBR3

13. (No2)
   1.5518e-06 prot_P16152 [extracellular] + pmet_HMR_8546 [cytosol] → NADP+ [cytosol] + prostaglandin E1 [cytosol]
   Genes: CBR1

14. (No3)
   1.5518e-06 prot_O75828 [extracellular] + pmet_HMR_8546 [cytosol] → NADP+ [cytosol] + prostaglandin E1 [cytosol]
   Genes: CBR3

15. (arm)
   H2O + leukotriene C4 → pmet_HMR_8548  (endoplasmic reticulum)
   Genes: GGT1 or GGT7

16. (No1)
   2.4155e-07 prot_P19440 [extracellular] + pmet_HMR_8548 [endoplasmic reticulum] → glutamate [endoplasmic reticulum] + LTD4 [endoplasmic reticulum]
   Genes: GGT1

17. (reversible) (arm)
   glutamate + LTD4 → pmet_HMR_8548_REV  (endoplasmic reticulum)
   Genes: GGT1 or GGT7

18. (reversible) (No1)
   2.4155e-07 prot_P19440 [extracellular] + pmet_HMR_8548_REV [endoplasmic reticulum] → H2O [endoplasmic reticulum] + leukotriene C4 [endoplasmic reticulum]
   Genes: GGT1

19. (reversible) (No2)
   2.4155e-07 prot_Q9UJ14 [extracellular] + pmet_HMR_8548_REV [endoplasmic reticulum] → H2O [endoplasmic reticulum] + leukotriene C4 [endoplasmic reticulum]
   Genes: GGT7

20. (No2)
   2.4155e-07 prot_Q9UJ14 [extracellular] + pmet_HMR_8548 [endoplasmic reticulum] → glutamate [endoplasmic reticulum] + LTD4 [endoplasmic reticulum]
   Genes: GGT7

21. (arm)
   prostaglandin E2 → pmet_HMR_8560  (endoplasmic reticulum)
   Genes: PTGES3 or PTGES2 or PTGES

22. (No1)
   3.7037e-06 prot_Q15185 [extracellular] + pmet_HMR_8560 [endoplasmic reticulum] → prostaglandin H2 [endoplasmic reticulum]
   Genes: PTGES3

23. (reversible) (arm)
   prostaglandin H2 → pmet_HMR_8560_REV  (endoplasmic reticulum)
   Genes: PTGES3 or PTGES2 or PTGES

24. (reversible) (No1)
   5.5556e-06 prot_Q15185 [extracellular] + pmet_HMR_8560_REV [endoplasmic reticulum] → prostaglandin E2 [endoplasmic reticulum]
   Genes: PTGES3

25. (reversible) (No2)
   5.5556e-06 prot_Q9H7Z7 [extracellular] + pmet_HMR_8560_REV [endoplasmic reticulum] → prostaglandin E2 [endoplasmic reticulum]
   Genes: PTGES2

26. (reversible) (No3)
   5.5556e-06 prot_O14684 [extracellular] + pmet_HMR_8560_REV [endoplasmic reticulum] → prostaglandin E2 [endoplasmic reticulum]
   Genes: PTGES

27. (No2)
   3.7037e-06 prot_Q9H7Z7 [extracellular] + pmet_HMR_8560 [endoplasmic reticulum] → prostaglandin H2 [endoplasmic reticulum]
   Genes: PTGES2

28. (No3)
   3.7037e-06 prot_O14684 [extracellular] + pmet_HMR_8560 [endoplasmic reticulum] → prostaglandin H2 [endoplasmic reticulum]
   Genes: PTGES

29. Long-Chain-Fatty-Acid- Coenzyme A Ligase (arm)
   6,7-dihydro-5-oxo-12-epi-LTB4 + ATP + CoA → pmet_RE3335M  (mitochondria)
   Genes: ACSL4 or ACSL3 or ACSL1 or ACSL5

30. Long-Chain-Fatty-Acid- Coenzyme A Ligase (No1)
   0.0095785 prot_O60488 [extracellular] + pmet_RE3335M [mitochondria] → 5-oxo-12(R)-hydroxy-eicosa-(8E,10E,14Z)-trienoyl-CoA [mitochondria] + AMP [mitochondria] + PPi [mitochondria]
   Genes: ACSL4

31. Long-Chain-Fatty-Acid- Coenzyme A Ligase (reversible) (arm)
   5-oxo-12(R)-hydroxy-eicosa-(8E,10E,14Z)-trienoyl-CoA + AMP + PPi → pmet_RE3335M_REV  (mitochondria)
   Genes: ACSL4 or ACSL3 or ACSL1 or ACSL5

32. Long-Chain-Fatty-Acid- Coenzyme A Ligase (reversible) (No1)
   0.00023148 prot_O60488 [extracellular] + pmet_RE3335M_REV [mitochondria] → 6,7-dihydro-5-oxo-12-epi-LTB4 [mitochondria] + ATP [mitochondria] + CoA [mitochondria]
   Genes: ACSL4

33. Long-Chain-Fatty-Acid- Coenzyme A Ligase (reversible) (No2)
   0.00023148 prot_O95573 [extracellular] + pmet_RE3335M_REV [mitochondria] → 6,7-dihydro-5-oxo-12-epi-LTB4 [mitochondria] + ATP [mitochondria] + CoA [mitochondria]
   Genes: ACSL3

34. Long-Chain-Fatty-Acid- Coenzyme A Ligase (reversible) (No3)
   0.00023148 prot_P33121 [extracellular] + pmet_RE3335M_REV [mitochondria] → 6,7-dihydro-5-oxo-12-epi-LTB4 [mitochondria] + ATP [mitochondria] + CoA [mitochondria]
   Genes: ACSL1

35. Long-Chain-Fatty-Acid- Coenzyme A Ligase (reversible) (No4)
   0.00023148 prot_Q9ULC5 [extracellular] + pmet_RE3335M_REV [mitochondria] → 6,7-dihydro-5-oxo-12-epi-LTB4 [mitochondria] + ATP [mitochondria] + CoA [mitochondria]
   Genes: ACSL5

36. Long-Chain-Fatty-Acid- Coenzyme A Ligase (No2)
   0.0095785 prot_O95573 [extracellular] + pmet_RE3335M [mitochondria] → 5-oxo-12(R)-hydroxy-eicosa-(8E,10E,14Z)-trienoyl-CoA [mitochondria] + AMP [mitochondria] + PPi [mitochondria]
   Genes: ACSL3

37. Long-Chain-Fatty-Acid- Coenzyme A Ligase (No3)
   0.0095785 prot_P33121 [extracellular] + pmet_RE3335M [mitochondria] → 5-oxo-12(R)-hydroxy-eicosa-(8E,10E,14Z)-trienoyl-CoA [mitochondria] + AMP [mitochondria] + PPi [mitochondria]
   Genes: ACSL1

38. Long-Chain-Fatty-Acid- Coenzyme A Ligase (No4)
   0.0095785 prot_Q9ULC5 [extracellular] + pmet_RE3335M [mitochondria] → 5-oxo-12(R)-hydroxy-eicosa-(8E,10E,14Z)-trienoyl-CoA [mitochondria] + AMP [mitochondria] + PPi [mitochondria]
   Genes: ACSL5

39. Long-Chain-Fatty-Acid- Coenzyme A Ligase (arm)
   6,7-dihydro-5-oxo-12-epi-LTB4 + ATP + CoA → pmet_RE3335R  (endoplasmic reticulum)
   Genes: ACSL4 or ACSL3 or ACSL1 or ACSL5

40. Long-Chain-Fatty-Acid- Coenzyme A Ligase (No1)
   0.0095785 prot_O60488 [extracellular] + pmet_RE3335R [endoplasmic reticulum] → 5-oxo-12(R)-hydroxy-eicosa-(8E,10E,14Z)-trienoyl-CoA [endoplasmic reticulum] + AMP [endoplasmic reticulum] + PPi [endoplasmic reticulum]
   Genes: ACSL4

41. Long-Chain-Fatty-Acid- Coenzyme A Ligase (reversible) (arm)
   5-oxo-12(R)-hydroxy-eicosa-(8E,10E,14Z)-trienoyl-CoA + AMP + PPi → pmet_RE3335R_REV  (endoplasmic reticulum)
   Genes: ACSL4 or ACSL3 or ACSL1 or ACSL5

42. Long-Chain-Fatty-Acid- Coenzyme A Ligase (reversible) (No1)
   0.00023148 prot_O60488 [extracellular] + pmet_RE3335R_REV [endoplasmic reticulum] → 6,7-dihydro-5-oxo-12-epi-LTB4 [endoplasmic reticulum] + ATP [endoplasmic reticulum] + CoA [endoplasmic reticulum]
   Genes: ACSL4

43. Long-Chain-Fatty-Acid- Coenzyme A Ligase (reversible) (No2)
   0.00023148 prot_O95573 [extracellular] + pmet_RE3335R_REV [endoplasmic reticulum] → 6,7-dihydro-5-oxo-12-epi-LTB4 [endoplasmic reticulum] + ATP [endoplasmic reticulum] + CoA [endoplasmic reticulum]
   Genes: ACSL3

44. Long-Chain-Fatty-Acid- Coenzyme A Ligase (reversible) (No3)
   0.00023148 prot_P33121 [extracellular] + pmet_RE3335R_REV [endoplasmic reticulum] → 6,7-dihydro-5-oxo-12-epi-LTB4 [endoplasmic reticulum] + ATP [endoplasmic reticulum] + CoA [endoplasmic reticulum]
   Genes: ACSL1

45. Long-Chain-Fatty-Acid- Coenzyme A Ligase (reversible) (No4)
   0.00023148 prot_Q9ULC5 [extracellular] + pmet_RE3335R_REV [endoplasmic reticulum] → 6,7-dihydro-5-oxo-12-epi-LTB4 [endoplasmic reticulum] + ATP [endoplasmic reticulum] + CoA [endoplasmic reticulum]
   Genes: ACSL5

46. Long-Chain-Fatty-Acid- Coenzyme A Ligase (No2)
   0.0095785 prot_O95573 [extracellular] + pmet_RE3335R [endoplasmic reticulum] → 5-oxo-12(R)-hydroxy-eicosa-(8E,10E,14Z)-trienoyl-CoA [endoplasmic reticulum] + AMP [endoplasmic reticulum] + PPi [endoplasmic reticulum]
   Genes: ACSL3

47. Long-Chain-Fatty-Acid- Coenzyme A Ligase (No3)
   0.0095785 prot_P33121 [extracellular] + pmet_RE3335R [endoplasmic reticulum] → 5-oxo-12(R)-hydroxy-eicosa-(8E,10E,14Z)-trienoyl-CoA [endoplasmic reticulum] + AMP [endoplasmic reticulum] + PPi [endoplasmic reticulum]
   Genes: ACSL1

48. Long-Chain-Fatty-Acid- Coenzyme A Ligase (No4)
   0.0095785 prot_Q9ULC5 [extracellular] + pmet_RE3335R [endoplasmic reticulum] → 5-oxo-12(R)-hydroxy-eicosa-(8E,10E,14Z)-trienoyl-CoA [endoplasmic reticulum] + AMP [endoplasmic reticulum] + PPi [endoplasmic reticulum]
   Genes: ACSL5

49. Long-Chain-Fatty-Acid- Coenzyme A Ligase (arm)
   6,7-dihydro-5-oxo-12-epi-LTB4 + ATP + CoA → pmet_RE3335X  (peroxisome)
   Genes: ACSL4 or ACSL3 or ACSL1 or ACSL5

50. Long-Chain-Fatty-Acid- Coenzyme A Ligase (No1)
   0.0095785 prot_O60488 [extracellular] + pmet_RE3335X [peroxisome] → 5-oxo-12(R)-hydroxy-eicosa-(8E,10E,14Z)-trienoyl-CoA [peroxisome] + AMP [peroxisome] + PPi [peroxisome]
   Genes: ACSL4

51. Long-Chain-Fatty-Acid- Coenzyme A Ligase (reversible) (arm)
   5-oxo-12(R)-hydroxy-eicosa-(8E,10E,14Z)-trienoyl-CoA + AMP + PPi → pmet_RE3335X_REV  (peroxisome)
   Genes: ACSL4 or ACSL3 or ACSL1 or ACSL5

52. Long-Chain-Fatty-Acid- Coenzyme A Ligase (reversible) (No1)
   0.00023148 prot_O60488 [extracellular] + pmet_RE3335X_REV [peroxisome] → 6,7-dihydro-5-oxo-12-epi-LTB4 [peroxisome] + ATP [peroxisome] + CoA [peroxisome]
   Genes: ACSL4

53. Long-Chain-Fatty-Acid- Coenzyme A Ligase (reversible) (No2)
   0.00023148 prot_O95573 [extracellular] + pmet_RE3335X_REV [peroxisome] → 6,7-dihydro-5-oxo-12-epi-LTB4 [peroxisome] + ATP [peroxisome] + CoA [peroxisome]
   Genes: ACSL3

54. Long-Chain-Fatty-Acid- Coenzyme A Ligase (reversible) (No3)
   0.00023148 prot_P33121 [extracellular] + pmet_RE3335X_REV [peroxisome] → 6,7-dihydro-5-oxo-12-epi-LTB4 [peroxisome] + ATP [peroxisome] + CoA [peroxisome]
   Genes: ACSL1

55. Long-Chain-Fatty-Acid- Coenzyme A Ligase (reversible) (No4)
   0.00023148 prot_Q9ULC5 [extracellular] + pmet_RE3335X_REV [peroxisome] → 6,7-dihydro-5-oxo-12-epi-LTB4 [peroxisome] + ATP [peroxisome] + CoA [peroxisome]
   Genes: ACSL5

56. Long-Chain-Fatty-Acid- Coenzyme A Ligase (No2)
   0.0095785 prot_O95573 [extracellular] + pmet_RE3335X [peroxisome] → 5-oxo-12(R)-hydroxy-eicosa-(8E,10E,14Z)-trienoyl-CoA [peroxisome] + AMP [peroxisome] + PPi [peroxisome]
   Genes: ACSL3

57. Long-Chain-Fatty-Acid- Coenzyme A Ligase (No3)
   0.0095785 prot_P33121 [extracellular] + pmet_RE3335X [peroxisome] → 5-oxo-12(R)-hydroxy-eicosa-(8E,10E,14Z)-trienoyl-CoA [peroxisome] + AMP [peroxisome] + PPi [peroxisome]
   Genes: ACSL1

58. Long-Chain-Fatty-Acid- Coenzyme A Ligase (No4)
   0.0095785 prot_Q9ULC5 [extracellular] + pmet_RE3335X [peroxisome] → 5-oxo-12(R)-hydroxy-eicosa-(8E,10E,14Z)-trienoyl-CoA [peroxisome] + AMP [peroxisome] + PPi [peroxisome]
   Genes: ACSL5

59. Long-Chain-Fatty-Acid- Coenzyme A Ligase (arm)
   10,11-dihydro-12-epi-LTB4 + ATP + CoA → pmet_RE3446M  (mitochondria)
   Genes: ACSL4 or ACSL3 or ACSL1 or ACSL5

60. Long-Chain-Fatty-Acid- Coenzyme A Ligase (No1)
   0.0095785 prot_O60488 [extracellular] + pmet_RE3446M [mitochondria] → 10,11-dihydro-LTB4-CoA [mitochondria] + AMP [mitochondria] + PPi [mitochondria]
   Genes: ACSL4

61. Long-Chain-Fatty-Acid- Coenzyme A Ligase (reversible) (arm)
   10,11-dihydro-LTB4-CoA + AMP + PPi → pmet_RE3446M_REV  (mitochondria)
   Genes: ACSL4 or ACSL3 or ACSL1 or ACSL5

62. Long-Chain-Fatty-Acid- Coenzyme A Ligase (reversible) (No1)
   0.00023148 prot_O60488 [extracellular] + pmet_RE3446M_REV [mitochondria] → 10,11-dihydro-12-epi-LTB4 [mitochondria] + ATP [mitochondria] + CoA [mitochondria]
   Genes: ACSL4

63. Long-Chain-Fatty-Acid- Coenzyme A Ligase (reversible) (No2)
   0.00023148 prot_O95573 [extracellular] + pmet_RE3446M_REV [mitochondria] → 10,11-dihydro-12-epi-LTB4 [mitochondria] + ATP [mitochondria] + CoA [mitochondria]
   Genes: ACSL3

64. Long-Chain-Fatty-Acid- Coenzyme A Ligase (reversible) (No3)
   0.00023148 prot_P33121 [extracellular] + pmet_RE3446M_REV [mitochondria] → 10,11-dihydro-12-epi-LTB4 [mitochondria] + ATP [mitochondria] + CoA [mitochondria]
   Genes: ACSL1

65. Long-Chain-Fatty-Acid- Coenzyme A Ligase (reversible) (No4)
   0.00023148 prot_Q9ULC5 [extracellular] + pmet_RE3446M_REV [mitochondria] → 10,11-dihydro-12-epi-LTB4 [mitochondria] + ATP [mitochondria] + CoA [mitochondria]
   Genes: ACSL5

66. Long-Chain-Fatty-Acid- Coenzyme A Ligase (No2)
   0.0095785 prot_O95573 [extracellular] + pmet_RE3446M [mitochondria] → 10,11-dihydro-LTB4-CoA [mitochondria] + AMP [mitochondria] + PPi [mitochondria]
   Genes: ACSL3

67. Long-Chain-Fatty-Acid- Coenzyme A Ligase (No3)
   0.0095785 prot_P33121 [extracellular] + pmet_RE3446M [mitochondria] → 10,11-dihydro-LTB4-CoA [mitochondria] + AMP [mitochondria] + PPi [mitochondria]
   Genes: ACSL1

68. Long-Chain-Fatty-Acid- Coenzyme A Ligase (No4)
   0.0095785 prot_Q9ULC5 [extracellular] + pmet_RE3446M [mitochondria] → 10,11-dihydro-LTB4-CoA [mitochondria] + AMP [mitochondria] + PPi [mitochondria]
   Genes: ACSL5

69. Long-Chain-Fatty-Acid- Coenzyme A Ligase (arm)
   ATP + CoA + 10,11-dihydro-12-epi-LTB4 → pmet_RE3446R  (endoplasmic reticulum)
   Genes: ACSL4 or ACSL3 or ACSL1 or ACSL5

70. Long-Chain-Fatty-Acid- Coenzyme A Ligase (No1)
   0.0095785 prot_O60488 [extracellular] + pmet_RE3446R [endoplasmic reticulum] → 10,11-dihydro-LTB4-CoA [endoplasmic reticulum] + AMP [endoplasmic reticulum] + PPi [endoplasmic reticulum]
   Genes: ACSL4

71. Long-Chain-Fatty-Acid- Coenzyme A Ligase (reversible) (arm)
   10,11-dihydro-LTB4-CoA + AMP + PPi → pmet_RE3446R_REV  (endoplasmic reticulum)
   Genes: ACSL4 or ACSL3 or ACSL1 or ACSL5

72. Long-Chain-Fatty-Acid- Coenzyme A Ligase (reversible) (No1)
   0.00023148 prot_O60488 [extracellular] + pmet_RE3446R_REV [endoplasmic reticulum] → ATP [endoplasmic reticulum] + CoA [endoplasmic reticulum] + 10,11-dihydro-12-epi-LTB4 [endoplasmic reticulum]
   Genes: ACSL4

73. Long-Chain-Fatty-Acid- Coenzyme A Ligase (reversible) (No2)
   0.00023148 prot_O95573 [extracellular] + pmet_RE3446R_REV [endoplasmic reticulum] → ATP [endoplasmic reticulum] + CoA [endoplasmic reticulum] + 10,11-dihydro-12-epi-LTB4 [endoplasmic reticulum]
   Genes: ACSL3

74. Long-Chain-Fatty-Acid- Coenzyme A Ligase (reversible) (No3)
   0.00023148 prot_P33121 [extracellular] + pmet_RE3446R_REV [endoplasmic reticulum] → ATP [endoplasmic reticulum] + CoA [endoplasmic reticulum] + 10,11-dihydro-12-epi-LTB4 [endoplasmic reticulum]
   Genes: ACSL1

75. Long-Chain-Fatty-Acid- Coenzyme A Ligase (reversible) (No4)
   0.00023148 prot_Q9ULC5 [extracellular] + pmet_RE3446R_REV [endoplasmic reticulum] → ATP [endoplasmic reticulum] + CoA [endoplasmic reticulum] + 10,11-dihydro-12-epi-LTB4 [endoplasmic reticulum]
   Genes: ACSL5

76. Long-Chain-Fatty-Acid- Coenzyme A Ligase (No2)
   0.0095785 prot_O95573 [extracellular] + pmet_RE3446R [endoplasmic reticulum] → 10,11-dihydro-LTB4-CoA [endoplasmic reticulum] + AMP [endoplasmic reticulum] + PPi [endoplasmic reticulum]
   Genes: ACSL3

77. Long-Chain-Fatty-Acid- Coenzyme A Ligase (No3)
   0.0095785 prot_P33121 [extracellular] + pmet_RE3446R [endoplasmic reticulum] → 10,11-dihydro-LTB4-CoA [endoplasmic reticulum] + AMP [endoplasmic reticulum] + PPi [endoplasmic reticulum]
   Genes: ACSL1

78. Long-Chain-Fatty-Acid- Coenzyme A Ligase (No4)
   0.0095785 prot_Q9ULC5 [extracellular] + pmet_RE3446R [endoplasmic reticulum] → 10,11-dihydro-LTB4-CoA [endoplasmic reticulum] + AMP [endoplasmic reticulum] + PPi [endoplasmic reticulum]
   Genes: ACSL5

79. Long-Chain-Fatty-Acid- Coenzyme A Ligase (arm)
   10,11-dihydro-12-epi-LTB4 + ATP + CoA → pmet_RE3446X  (peroxisome)
   Genes: ACSL4 or ACSL3 or ACSL1 or ACSL5

80. Long-Chain-Fatty-Acid- Coenzyme A Ligase (No1)
   0.0095785 prot_O60488 [extracellular] + pmet_RE3446X [peroxisome] → 10,11-dihydro-LTB4-CoA [peroxisome] + AMP [peroxisome] + PPi [peroxisome]
   Genes: ACSL4

81. Long-Chain-Fatty-Acid- Coenzyme A Ligase (reversible) (arm)
   10,11-dihydro-LTB4-CoA + AMP + PPi → pmet_RE3446X_REV  (peroxisome)
   Genes: ACSL4 or ACSL3 or ACSL1 or ACSL5

82. Long-Chain-Fatty-Acid- Coenzyme A Ligase (reversible) (No1)
   0.00023148 prot_O60488 [extracellular] + pmet_RE3446X_REV [peroxisome] → 10,11-dihydro-12-epi-LTB4 [peroxisome] + ATP [peroxisome] + CoA [peroxisome]
   Genes: ACSL4

83. Long-Chain-Fatty-Acid- Coenzyme A Ligase (reversible) (No2)
   0.00023148 prot_O95573 [extracellular] + pmet_RE3446X_REV [peroxisome] → 10,11-dihydro-12-epi-LTB4 [peroxisome] + ATP [peroxisome] + CoA [peroxisome]
   Genes: ACSL3

84. Long-Chain-Fatty-Acid- Coenzyme A Ligase (reversible) (No3)
   0.00023148 prot_P33121 [extracellular] + pmet_RE3446X_REV [peroxisome] → 10,11-dihydro-12-epi-LTB4 [peroxisome] + ATP [peroxisome] + CoA [peroxisome]
   Genes: ACSL1

85. Long-Chain-Fatty-Acid- Coenzyme A Ligase (reversible) (No4)
   0.00023148 prot_Q9ULC5 [extracellular] + pmet_RE3446X_REV [peroxisome] → 10,11-dihydro-12-epi-LTB4 [peroxisome] + ATP [peroxisome] + CoA [peroxisome]
   Genes: ACSL5

86. Long-Chain-Fatty-Acid- Coenzyme A Ligase (No2)
   0.0095785 prot_O95573 [extracellular] + pmet_RE3446X [peroxisome] → 10,11-dihydro-LTB4-CoA [peroxisome] + AMP [peroxisome] + PPi [peroxisome]
   Genes: ACSL3

87. Long-Chain-Fatty-Acid- Coenzyme A Ligase (No3)
   0.0095785 prot_P33121 [extracellular] + pmet_RE3446X [peroxisome] → 10,11-dihydro-LTB4-CoA [peroxisome] + AMP [peroxisome] + PPi [peroxisome]
   Genes: ACSL1

88. Long-Chain-Fatty-Acid- Coenzyme A Ligase (No4)
   0.0095785 prot_Q9ULC5 [extracellular] + pmet_RE3446X [peroxisome] → 10,11-dihydro-LTB4-CoA [peroxisome] + AMP [peroxisome] + PPi [peroxisome]
   Genes: ACSL5

89. Formation of 15-Keto-Prostaglandin F2A (No1)
   NAD+ [cytosol] + prostaglandin F2alpha [cytosol] + 5.9102e-06 prot_P15428 [extracellular] → H+ [cytosol] + NADH [cytosol] + 15-Keto-Prostaglandin F2A [cytosol]
   Genes: HPGD

90. Formation of 15-Keto-Prostaglandin F2A (reversible) (No1)
   H+ [cytosol] + NADH [cytosol] + 15-Keto-Prostaglandin F2A [cytosol] + 5.5556e-06 prot_P15428 [extracellular] → NAD+ [cytosol] + prostaglandin F2alpha [cytosol]
   Genes: HPGD

Genes: DHRS4, CBR1, CBR3, GGT1, GGT7, PTGES3, PTGES2, PTGES, ACSL4, ACSL3, ACSL1, ACSL5, ACAA1, ACOX3, ACOX1, HPGD